Pathway: Phenylalanine, tyrosine and tryptophan biosynthesis - Candidatus Liberibacter asiaticus Ishi-1
KEGG pathway lat00400
Organism: Candidatus Liberibacter asiaticus Ishi-1 (Prokaryotes > Bacteria > Alphaproteobacteria > Liberibacter)
Projected from a reference pathway through KEGG orthologs, so not all of it need apply to this organism.
Only part of this genome's gene assignments is listed here.
Class: Metabolism > Amino acid metabolism

Reactions
- Shikimate 3-phosphate <=> 5-O-(1-Carboxyvinyl)-3-phosphoshikimate. Phosphoenolpyruvate + Shikimate 3-phosphate <=> Orthophosphate + 5-O-(1-Carboxyvinyl)-3-phosphoshikimate (R03460, EC 2.5.1.19). Catalysed by 3-phosphoshikimate 1-carboxyvinyltransferase: aroA (CGUJ_01715).
- Phenylpyruvate <=> L-Phenylalanine. L-Phenylalanine + 2-Oxoglutarate <=> Phenylpyruvate + L-Glutamate (R00694, EC 2.6.1.1). Catalysed by aspartate aminotransferase: attA (CGUJ_02445).
- 3-(4-Hydroxyphenyl)pyruvate <=> L-Tyrosine. L-Tyrosine + 2-Oxoglutarate <=> 3-(4-Hydroxyphenyl)pyruvate + L-Glutamate (R00734, EC 2.6.1.1). Catalysed by aspartate aminotransferase: attA.
